Glycine and Serine Metabolism in an organism or community that the file does not name
Subsystem of Strepto (27410/group-assignment-2021-Group-69420-lycopene-production-in-S.cerevisiae), a genome-scale metabolic model of an organism or community that the file does not name. It holds 10 reactions and 19 genes.
The model file names no subsystems; reactions are grouped by the subsystem or pathway that their identifiers have in BiGG, VMH, KEGG or MetaCyc, so a group may be only a fragment of its pathway.

- NADP+ + D-Serine <-> 2-Aminomalonate semialdehyde + H+ + NADPH in the cytosol. D-serine dehydrogenase, encoded by WP_003975536.1.
- NADP+ + L-Serine <-> 2-Aminomalonate semialdehyde + H+ + NADPH in the cytosol. L-serine dehydrogenase (EC 1.1.1.276), encoded by WP_003975536.1.
- ATP + (R)-Glycerate -> D-Glycerate 2-phosphate + ADP + H+ in the cytosol. Glycerate kinase (EC 2.7.1.31), encoded by WP_011030943.1.
- 3-Phospho-D-glycerate + NAD+ -> 3-Phosphohydroxypyruvate + H+ + NADH in the cytosol. Phosphoglycerate dehydrogenase (EC 1.1.1.95), encoded by WP_003973481.1 or WP_011027040.1 or WP_011028521.1 or WP_202883666.1.
- 3-Phosphohydroxypyruvate + L-Glutamate -> 2-Oxoglutarate + O-Phospho-L-serine in the cytosol. Phosphoserine transaminase (EC 2.6.1.52), encoded by WP_134112017.1.
- H2O + O-Phospho-L-serine -> Phosphate + L-Serine in the cytosol. Phosphoserine phosphatase (L-serine) (EC 3.1.3.3), encoded by WP_003977014.1 or WP_161270082.1.
- L-Serine + 5,6,7,8-Tetrahydrofolate <-> Glycine + H2O + 5,10-Methylenetetrahydrofolate in the cytosol. Glycine hydroxymethyltransferase, reversible (EC 2.1.2.1), encoded by WP_003973528.1 or WP_003973633.1 or WP_003974134.1.
- Acetyl-CoA + Glycine <-> L-2-Amino-3-oxobutanoate + CoA in the cytosol. Glycine C-acetyltransferase (EC 2.3.1.37), encoded by WP_003972198.1 or WP_011030515.1.
- L-Serine -> Ammonium + Pyruvate in the cytosol. L-serine deaminase (EC 4.3.1.19), encoded by WP_011029975.1 or WP_011030269.1 or WP_011031570.1.
- NAD+ + L-Threonine -> L-2-Amino-3-oxobutanoate + H+ + NADH in the cytosol. L-threonine dehydrogenase (EC 1.1.1.103), encoded by WP_003976918.1 or WP_011031190.1.